One subsystem of AGORA2 Lactobacillus reuteri lpuph, a genome-scale metabolic model of Lactobacillus reuteri lpuph, version 2.01: 5 reactions and 12 genes.
Reactions are grouped by the subsystem they have in other AGORA2 strains.

- 4 Fe2+ + 4 proton + O2 -> 4 Fe3+ + 2 Water in the cytoplasm. Ferroxidase (EC 1.16.3.1), encoded by ECQ_RS0107260 or ECQ_RS0102090.
- ATP + GTP -> AMP + Guanosine 3-diphosphate 5-triphosphate + proton in the cytoplasm. GTP diphosphokinase (EC 2.7.6.5), encoded by ECQ_RS0109565 or WP_019253730.1 or WP_019251188.1 or WP_019254144.1 or ECQ_RS0106585 or ECQ_RS0100860.
- ATP + Riboflavin -> ADP + FMN + proton in the cytoplasm. Riboflavin Kinase (EC 2.7.1.26), encoded by 863368.3.1791_17_19.peg.
- ATP + FMN + proton -> Flavin adenine dinucleotide oxidized + Diphosphate in the cytoplasm. FMN Adenylyltransferase (EC 2.7.7.2), encoded by 863368.3.1791_17_19.peg.
- FMN + proton + Nicotinamide adenine dinucleotide - reduced -> Reduced FMN + Nicotinamide adenine dinucleotide in the cytoplasm. FMN reductase (EC 1.5.1.29), encoded by WP_019253896.1 or WP_019253895.1 or WP_019253753.1.

Subsystem: Vitamin B2 metabolism